Reactions with no subsystem in Komagataella phaffii GS115 (part 5 of 115)
Subsystem of modelPP_PH20 (edkerk/pcSecYeastSpecies), a genome-scale metabolic model of Komagataella phaffii GS115. It holds 18090 reactions and 849 genes.

866. mannose-inositol phosphorylceramide synthase (ceramide-1, 26C), yeast-specific
   GDP-D-mannose + Inositol phosphorylceramide, ceramide-1 (26C), yeast-specific -> H+ + GDP + mannose-inositol phosphorylceramide, ceramide-1 (26C), yeast-specific  (cytoplasm)
   Genes: PAS_chr1-3_0218

867. mannose-(inositol-P)2-ceramide synthase (ceramide-1, 26C), yeast-specific
   phosphatidyl-1D-myo-inositol, yeast-specific + mannose-inositol phosphorylceramide, ceramide-1 (26C), yeast-specific -> 1,2-Diacylglycerol, yeast-specific + mannose-(inositol-P)2-ceramide, ceramide-1 (26C), yeast-specific  (cytoplasm)
   Genes: PAS_chr3_0735

868. Mannose-(inositol-P)2-ceramide, ceramide-1 (26C) phospholipase C
   H2O + mannose-(inositol-P)2-ceramide, ceramide-1 (26C), yeast-specific -> H+ + Ceramide-1 (Sphinganine:n-C26:0) + Mannose-(inositol-P)2  (cytoplasm)
   Genes: PAS_chr4_0866

869. Mannose-inositol phosphorylceramide, ceramide-1 (26C) phospholipase C
   H2O + mannose-inositol phosphorylceramide, ceramide-1 (26C), yeast-specific -> H+ + Ceramide-1 (Sphinganine:n-C26:0) + mannose-1D-myo-Inositol 1-phosphate  (cytoplasm)
   Genes: PAS_chr4_0866

870. inositol phosphorylceramide, ceramide-1 (26C) phospholipase C
   H2O + Inositol phosphorylceramide, ceramide-1 (26C), yeast-specific -> H+ + 1D-myo-Inositol 1-phosphate + Ceramide-1 (Sphinganine:n-C26:0)  (cytoplasm)
   Genes: PAS_chr4_0866

871. Ceramide-1 hydroxylase (24C)
   H+ + Oxygen + NADPH + Ceramide-1 (Sphinganine:n-C24:0) -> H2O + NADP + Phytoceramide(C18:C24)  (cytoplasm)
   Genes: PAS_chr3_0425

872. Ceramide-2' synthase (24C)
   H+ + Oxygen + NADPH + Ceramide-1 (Sphinganine:n-C24:0) -> H2O + NADP + Ceramide-2' (Sphinganine:n-C24:0OH)  (cytoplasm)
   Genes: PAS_chr3_0535

873. Inositol phosphorylceramide synthase (ceramide-1, 24C), yeast-specific
   Ceramide-1 (Sphinganine:n-C24:0) + phosphatidyl-1D-myo-inositol, yeast-specific -> 1,2-Diacylglycerol, yeast-specific + Inositol phosphorylceramide, ceramide-1 (24C), yeast-specific  (cytoplasm)
   Genes: PAS_chr2-2_0330

874. mannose-inositiol phophorylceramide synthase (ceramide-1, 24C), yeast-specific
   GDP-D-mannose + Inositol phosphorylceramide, ceramide-1 (24C), yeast-specific -> H+ + GDP + mannose-inositol phosphorylceramide, ceramide-1 (24C), yeast-specific  (cytoplasm)
   Genes: PAS_chr1-3_0218

875. mannose-(inositol-P)2-ceramide synthase (ceramide-1, 24C), yeast-specific
   phosphatidyl-1D-myo-inositol, yeast-specific + mannose-inositol phosphorylceramide, ceramide-1 (24C), yeast-specific -> 1,2-Diacylglycerol, yeast-specific + mannose-(inositol-P)2-ceramide, ceramide-1 (24C), yeast-specific  (cytoplasm)
   Genes: PAS_chr3_0735

876. Mannose-(inositol-P)2-ceramide, ceramide-1 (24C) phospholipase C
   H2O + mannose-(inositol-P)2-ceramide, ceramide-1 (24C), yeast-specific -> H+ + Ceramide-1 (Sphinganine:n-C24:0) + Mannose-(inositol-P)2  (cytoplasm)
   Genes: PAS_chr4_0866

877. Mannose-inositol phosphorylceramide, ceramide-1 (24C) phospholipase C
   H2O + mannose-inositol phosphorylceramide, ceramide-1 (24C), yeast-specific -> H+ + Ceramide-1 (Sphinganine:n-C24:0) + mannose-1D-myo-Inositol 1-phosphate  (cytoplasm)
   Genes: PAS_chr4_0866

878. inositol phosphorylceramide, ceramide-1 (24C) phospholipase C
   H2O + Inositol phosphorylceramide, ceramide-1 (24C), yeast-specific -> H+ + 1D-myo-Inositol 1-phosphate + Ceramide-1 (Sphinganine:n-C24:0)  (cytoplasm)
   Genes: PAS_chr4_0866

879. Docosanoyl-CoA:malonyl-CoA C-acyltransferase
   Malonyl-CoA + Docosanoyl-CoA -> CO2 + CoA + 3-oxotetracosanoyl-CoA  (cytoplasm)
   Genes: PAS_chr3_0236

880. Docosanoyl-CoA:malonyl-CoA C-acyltransferase
   Malonyl-CoA + Docosanoyl-CoA -> CO2 + CoA + 3-oxotetracosanoyl-CoA  (cytoplasm)
   Genes: PAS_chr3_1250

881. Eicosanoyl-CoA:malonyl-CoA C-acyltransferase
   Malonyl-CoA + Eicosanoyl-CoA -> CO2 + CoA + 3-oxodocosanoyl-CoA  (cytoplasm)
   Genes: PAS_chr3_0236

882. Eicosanoyl-CoA:malonyl-CoA C-acyltransferase
   Malonyl-CoA + Eicosanoyl-CoA -> CO2 + CoA + 3-oxodocosanoyl-CoA  (cytoplasm)
   Genes: PAS_chr3_1250

883. fatty-acid--CoA ligase (octadecanoate)
   ATP + CoA + octadecanoate -> Diphosphate + AMP + Stearoyl-CoA  (cytoplasm)
   Genes: PAS_chr1-4_0080

884. Octadecanal:NAD+ oxidoreductase
   2 H+ + NADH + octadecanoate -> H2O + NAD+ + Octadecanal  (cytoplasm)
   Genes: PAS_chr1-4_0064

885. Octadecanal:NAD+ oxidoreductase
   H2O + NAD+ + Octadecanal -> 2 H+ + NADH + octadecanoate  (cytoplasm)
   Genes: PAS_chr1-4_0064

886. Ceramidase (cer1_18)
   H2O + Ceramide-1 (Sphinganine:n-C18:0) -> octadecanoate + Sphinganine  (cytoplasm)
   Genes: PAS_c034_0025

887. Ceramide delta-4 desaturase (C18:0)
   NADP + Ceramide-1 (Sphinganine:n-C18:0) -> H+ + NADPH + Ceramide-1 (Sphinganine:n-C18:1)  (cytoplasm)
   Genes: PAS_chr3_0939

888. Ceramidase (cer18d4)
   H2O + Ceramide-1 (Sphinganine:n-C18:1) -> octadecanoate + sphingosine  (cytoplasm)
   Genes: PAS_chr2-2_0252

889. Sphingosine kinase
   ATP + sphingosine -> H+ + ADP + sphingosine 1-phosphate  (cytoplasm)
   Genes: PAS_chr3_0399

890. Sphingosine phosphate lyase
   sphingosine 1-phosphate -> Ethanolamine phosphate + Hexadecenal  (cytoplasm)
   Genes: PAS_chr4_0598

891. Ceramidase (cer18d4)
   H2O + Ceramide-1 (Sphinganine:n-C18:1) -> octadecanoate + sphingosine  (cytoplasm)
   Genes: PAS_c034_0025

892. Ceramide delta-8 desaturase (C18:1)
   NADP + Ceramide-1 (Sphinganine:n-C18:1) -> H+ + NADPH + Ceramide-1 (Sphinganine:n-C18:2)  (cytoplasm)
   Genes: PAS_chr1-1_0013

893. Ceramide-2' synthase (18C)
   H+ + Oxygen + NADPH + Ceramide-1 (Sphinganine:n-C18:0) -> H2O + NADP + Ceramide-2' (Sphinganine:n-C18:0OH)  (cytoplasm)
   Genes: PAS_chr3_0535

894. Glucoceramide synthase (C18OH:0)
   UDP-glucose + Ceramide-2' (Sphinganine:n-C18:0OH) -> H+ + UDP + Glucosylceramide (18:0;2/18:0;1)  (cytoplasm)
   Genes: PAS_chr3_0357

895. Average glucoceramide
   0.05929 Glucosylceramide (18:2;2/16:0;1) + 0.05758 Glucosylceramide (19:2;2/16:0;1) + 0.02209 Glucosylceramide (18:0;2/18:0;1) + 0.03422 Glucosylceramide (18:1;2/18:0;1) + 0.22541 Glucosylceramide (18:2;2/18:0;1) + 0.60141 Glucosylceramide (19:2;2/18:0;1) -> Average glucosylceramide  (cytoplasm)

896. Ceramide delta-4 desaturase (C18OH)
   NADP + Ceramide-2' (Sphinganine:n-C18:0OH) -> H+ + NADPH + Ceramide-2' (Sphinganine:n-C18:1OH)  (cytoplasm)
   Genes: PAS_chr3_0939

897. Glucoceramide synthase (C18OH:1)
   UDP-glucose + Ceramide-2' (Sphinganine:n-C18:1OH) -> H+ + UDP + Glucosylceramide (18:1;2/18:0;1)  (cytoplasm)
   Genes: PAS_chr3_0357

898. Ceramide delta-8 desaturase (C18OH:1)
   NADP + Ceramide-2' (Sphinganine:n-C18:1OH) -> H+ + NADPH + Ceramide-2' (Sphinganine:n-C18:2OH)  (cytoplasm)
   Genes: PAS_chr1-1_0013

899. Glucoceramide synthase (C18OH:2)
   UDP-glucose + Ceramide-2' (Sphinganine:n-C18:2OH) -> H+ + UDP + Glucosylceramide (18:2;2/18:0;1)  (cytoplasm)
   Genes: PAS_chr3_0357

900. Inositol phosphorylceramide synthase (ceramide-1, 18C), yeast-specific
   Ceramide-1 (Sphinganine:n-C18:0) + phosphatidyl-1D-myo-inositol, yeast-specific -> 1,2-Diacylglycerol, yeast-specific + Inositol phosphorylceramide, ceramide-1 (18C), yeast-specific  (cytoplasm)
   Genes: PAS_chr2-2_0330

901. inositol phosphorylceramide, ceramide-1 (18C) phospholipase C
   H2O + Inositol phosphorylceramide, ceramide-1 (18C), yeast-specific -> H+ + 1D-myo-Inositol 1-phosphate + Ceramide-1 (Sphinganine:n-C18:0)  (cytoplasm)
   Genes: PAS_chr4_0866

902. palmitoyl-CoA:malonyl-CoA C-acyltransferase
   Malonyl-CoA + Palmitoyl-CoA -> CO2 + CoA + 3-Oxooctadecanoyl-CoA  (cytoplasm)
   Genes: PAS_chr3_0602

903. 3-octadecanoyl-CoA reductase
   H+ + NADPH + 3-Oxooctadecanoyl-CoA -> NADP + 3-Hydroxyoctadecanoyl-CoA  (cytoplasm)
   Genes: PAS_chr4_0368

904. 3-Hydroxyoctadecanoyl-CoA dehydrogenase
   3-Hydroxyoctadecanoyl-CoA -> H2O + trans-Octadec-2-enoyl-CoA  (cytoplasm)
   Genes: PAS_chr3_0222

905. (2E)-octadecanoyl-CoA reductase
   H+ + NADPH + trans-Octadec-2-enoyl-CoA -> NADP + Stearoyl-CoA  (cytoplasm)
   Genes: PAS_chr4_0780

906. Ceramide delta-4 desaturase (C16:0)
   NADP + Ceramide-1 (Sphinganine:n-C16:0) -> H+ + NADPH + Ceramide-1 (Sphinganine:n-C16:1)  (cytoplasm)
   Genes: PAS_chr3_0939

907. Ceramidase (cer16d4)
   H2O + Ceramide-1 (Sphinganine:n-C16:1) -> Hexadecanoate + sphingosine  (cytoplasm)
   Genes: PAS_chr2-2_0252

908. Ceramidase (cer16d4)
   H2O + Ceramide-1 (Sphinganine:n-C16:1) -> Hexadecanoate + sphingosine  (cytoplasm)
   Genes: PAS_c034_0025

909. Ceramide delta-8 desaturase (C16:1)
   NADP + Ceramide-1 (Sphinganine:n-C16:1) -> H+ + NADPH + Ceramide-1 (Sphinganine:n-C16:2)  (cytoplasm)
   Genes: PAS_chr1-1_0013

910. Ceramide-2' synthase (16C)
   H+ + Oxygen + NADPH + Ceramide-1 (Sphinganine:n-C16:0) -> H2O + NADP + Ceramide-2' (Sphinganine:n-C16:0OH)  (cytoplasm)
   Genes: PAS_chr3_0535

911. Ceramide delta-4 desaturase (C16OH)
   NADP + Ceramide-2' (Sphinganine:n-C16:0OH) -> H+ + NADPH + Ceramide-2' (Sphinganine:n-C16:1OH)  (cytoplasm)
   Genes: PAS_chr3_0939

912. Glucoceramide synthase (C16OH:1)
   UDP-glucose + Ceramide-2' (Sphinganine:n-C16:1OH) -> H+ + UDP + Glucosylceramide (18:1;2/16:0;1)  (cytoplasm)
   Genes: PAS_chr3_0357

913. Ceramide delta-8 desaturase (C16OH:1)
   NADP + Ceramide-2' (Sphinganine:n-C16:1OH) -> H+ + NADPH + Ceramide-2' (Sphinganine:n-C16:2OH)  (cytoplasm)
   Genes: PAS_chr1-1_0013

914. Glucoceramide synthase (C16OH:2)
   UDP-glucose + Ceramide-2' (Sphinganine:n-C16:2OH) -> H+ + UDP + Glucosylceramide (18:2;2/16:0;1)  (cytoplasm)
   Genes: PAS_chr3_0357

915. phosphatidylinositol N-acetylglucosaminyltransferase
   UDP-N-acetyl-D-glucosamine + phosphatidyl-1D-myo-inositol, yeast-specific -> H+ + UDP + N-Acetyl-D-glucosaminylphosphatidylinositol  (cytoplasm)
   Genes: PAS_chr2-1_0303

916. N-acetylglucosaminylphosphatidylinositol deacetylase
   H2O + N-Acetyl-D-glucosaminylphosphatidylinositol -> Acetate + D-glucosaminylphosphatidylinositol  (cytoplasm)
   Genes: PAS_chr1-1_0044

917. phosphatidylinositol N-acetylglucosaminyltransferase
   H+ + UDP + N-Acetyl-D-glucosaminylphosphatidylinositol -> UDP-N-acetyl-D-glucosamine + phosphatidyl-1D-myo-inositol, yeast-specific  (cytoplasm)
   Genes: PAS_chr2-1_0303

918. phosphatidylinositol N-acetylglucosaminyltransferase
   UDP-N-acetyl-D-glucosamine + phosphatidyl-1D-myo-inositol, yeast-specific -> H+ + UDP + N-Acetyl-D-glucosaminylphosphatidylinositol  (cytoplasm)
   Genes: PAS_chr1-4_0470

919. phosphatidylinositol N-acetylglucosaminyltransferase
   H+ + UDP + N-Acetyl-D-glucosaminylphosphatidylinositol -> UDP-N-acetyl-D-glucosamine + phosphatidyl-1D-myo-inositol, yeast-specific  (cytoplasm)
   Genes: PAS_chr1-4_0470

920. phosphatidylinositol phospholipase C
   H2O + phosphatidyl-1D-myo-inositol, yeast-specific -> H+ + 1D-myo-Inositol 1-phosphate + 1,2-Diacylglycerol, yeast-specific  (cytoplasm)
   Genes: PAS_chr4_0907

921. 1-phosphatidylinositol 3-kinase, yeast-specific
   ATP + phosphatidyl-1D-myo-inositol, yeast-specific -> H+ + ADP + 1-Phosphatidyl-1D-myo-inositol 3-phosphate  (cytoplasm)
   Genes: PAS_chr2-1_0557

922. phosphatidylinositol-3-phosphate 4-kinase, yeast-specific
   ATP + 1-Phosphatidyl-1D-myo-inositol 3-phosphate -> H+ + ADP + phosphatidyl-1D-myo-inositol 3,4-bisphosphate, yeast-specific  (cytoplasm)

923. 1-phosphatidylinositol-3,5-bisphosphate 5-phosphatase, yeast-specific
   H2O + phosphatidyl-1D-myo-inositol 3,4-bisphosphate, yeast-specific -> Phosphate + 1-Phosphatidyl-1D-myo-inositol 3-phosphate  (cytoplasm)
   Genes: PAS_chr1-4_0617

924. phosphatidylinositol-3-phosphate 5-kinase, yeast-specfic
   ATP + 1-Phosphatidyl-1D-myo-inositol 3-phosphate -> H+ + ADP + 1-Phosphatidyl-1D-myo-inositol 3,5-bisphosphate  (cytoplasm)
   Genes: PAS_chr2-2_0402

925. 1-phosphatidylinositol-3,5-bisphosphate 5-phosphatase, yeast-specific
   H2O + 1-Phosphatidyl-1D-myo-inositol 3,5-bisphosphate -> Phosphate + 1-Phosphatidyl-1D-myo-inositol 3-phosphate  (cytoplasm)
   Genes: PAS_chr1-4_0617

926. inositol-1,3-bisphosphate 3-phosphatase
   H2O + 1-Phosphatidyl-1D-myo-inositol 3-phosphate -> Phosphate + phosphatidyl-1D-myo-inositol, yeast-specific  (cytoplasm)
   Genes: PAS_chr3_0354

927. 1-phosphatidylinositol 3-kinase, yeast-specific
   ATP + phosphatidyl-1D-myo-inositol, yeast-specific -> H+ + ADP + 1-Phosphatidyl-1D-myo-inositol 3-phosphate  (cytoplasm)
   Genes: PAS_chr4_0478

928. phosphatidylinositol 4-kinase, yeast-specific
   ATP + phosphatidyl-1D-myo-inositol, yeast-specific -> H+ + ADP + 1-Phosphatidyl-1D-myo-inositol 4-phosphate  (cytoplasm)
   Genes: PAS_chr1-4_0380

929. phosphatidylinositol-4-phosphate 4-phosphatase
   H2O + 1-Phosphatidyl-1D-myo-inositol 4-phosphate -> Phosphate + phosphatidyl-1D-myo-inositol, yeast-specific  (cytoplasm)
   Genes: PAS_chr1-4_0617

930. phosphatidylinositol 4-kinase, yeast-specific
   ATP + phosphatidyl-1D-myo-inositol, yeast-specific -> H+ + ADP + 1-Phosphatidyl-1D-myo-inositol 4-phosphate  (cytoplasm)
   Genes: PAS_chr1-3_0100

931. phosphatidylinositol-4-phosphate 5-kinase, yeast-specfic
   ATP + 1-Phosphatidyl-1D-myo-inositol 4-phosphate -> H+ + ADP + 1-Phosphatidyl-D-myo-inositol 4,5-bisphosphate, yeast-specific  (cytoplasm)
   Genes: PAS_chr1-1_0457

932. 1-phosphatidylinositol-4,5-bisphosphate phosphodiesterase, yeast-specific
   H2O + 1-Phosphatidyl-D-myo-inositol 4,5-bisphosphate, yeast-specific -> H+ + 1,2-Diacylglycerol, yeast-specific + 1D-myo-Inositol 1,4,5-trisphosphate  (cytoplasm)
   Genes: PAS_chr4_0700

933. ATP:1D-myo-inositol-1,4,5-trisphosphate 6-phosphotransferase
   ATP + 1D-myo-Inositol 1,4,5-trisphosphate -> H+ + ADP + 1D-myo-Inositol 1,4,5,6-tetrakisphosphate  (cytoplasm)
   Genes: PAS_chr1-4_0293

934. 1D-myo-Inositol 1,4,5,6-tetrakisphosphate
   H2O + 1D-myo-Inositol 1,4,5,6-tetrakisphosphate -> Phosphate + 1D-myo-Inositol 1,4,5-trisphosphate  (cytoplasm)
   Genes: PAS_chr1-4_0617

935. inositol-1,4,5-trisphosphate 5-phosphatase
   H2O + 1D-myo-Inositol 1,4,5-trisphosphate -> Phosphate + 1D-myo-Inositol 1,4-bisphosphate  (cytoplasm)
   Genes: PAS_chr2-1_0178

936. inositol-1,4,5-trisphosphate 5-phosphatase
   H2O + 1D-myo-Inositol 1,4,5-trisphosphate -> Phosphate + 1D-myo-Inositol 1,4-bisphosphate  (cytoplasm)
   Genes: PAS_chr2-1_0178

937. inositol-1,4,5-trisphosphate 5-phosphatase
   H2O + 1D-myo-Inositol 1,4,5-trisphosphate -> Phosphate + 1D-myo-Inositol 1,4-bisphosphate  (cytoplasm)
   Genes: PAS_chr2-1_0424

938. inositol-1,4,5-trisphosphate 5-phosphatase
   H2O + 1D-myo-Inositol 1,4,5-trisphosphate -> Phosphate + 1D-myo-Inositol 1,4-bisphosphate  (cytoplasm)
   Genes: PAS_chr3_0281

939. 1-phosphatidylinositol-4,5-bisphosphate 5-phosphatase, yeast-specific
   H2O + 1-Phosphatidyl-D-myo-inositol 4,5-bisphosphate, yeast-specific -> Phosphate + 1-Phosphatidyl-1D-myo-inositol 4-phosphate  (cytoplasm)
   Genes: PAS_chr1-3_0235

940. 1-phosphatidylinositol-4,5-bisphosphate 5-phosphatase, yeast-specific
   H2O + 1-Phosphatidyl-D-myo-inositol 4,5-bisphosphate, yeast-specific -> Phosphate + 1-Phosphatidyl-1D-myo-inositol 4-phosphate  (cytoplasm)
   Genes: PAS_chr2-1_0424

941. 1-phosphatidylinositol-4,5-bisphosphate 5-phosphatase, yeast-specific
   H2O + 1-Phosphatidyl-D-myo-inositol 4,5-bisphosphate, yeast-specific -> Phosphate + 1-Phosphatidyl-1D-myo-inositol 4-phosphate  (cytoplasm)
   Genes: PAS_chr2-1_0178

942. 1-phosphatidylinositol-3,5-bisphosphate 5-phosphatase, yeast-specific
   H2O + 1-Phosphatidyl-1D-myo-inositol 3,5-bisphosphate -> Phosphate + 1-Phosphatidyl-1D-myo-inositol 3-phosphate  (cytoplasm)
   Genes: PAS_chr2-1_0178

943. 1-phosphatidylinositol-3,5-bisphosphate 5-phosphatase, yeast-specific
   H2O + phosphatidyl-1D-myo-inositol 3,4-bisphosphate, yeast-specific -> Phosphate + 1-Phosphatidyl-1D-myo-inositol 3-phosphate  (cytoplasm)
   Genes: PAS_chr2-1_0178

944. ALG7
   UDP-N-acetyl-D-glucosamine + Dolichyl phosphate -> UMP + N-Acetyl-D-glucosaminyldiphosphodolichol  (cytoplasm)
   Genes: PAS_chr2-1_0727

945. ALG13-ALG14
   UDP-N-acetyl-D-glucosamine + N-Acetyl-D-glucosaminyldiphosphodolichol -> H+ + UDP + N,N'-Chitobiosyldiphosphodolichol  (cytoplasm)
   Genes: PAS_chr3_0944

946. ALG1
   GDP-D-mannose + N,N'-Chitobiosyldiphosphodolichol -> H+ + GDP + beta-D-Mannosyldiacetylchitobiosyldiphosphodolichol  (cytoplasm)
   Genes: PAS_chr2-1_0759

947. ALG2
   GDP-D-mannose + beta-D-Mannosyldiacetylchitobiosyldiphosphodolichol -> H+ + GDP + alpha-D-mannosyl-beta-D-mannosyl-diacetylchitobiosyldiphosphodolichol  (cytoplasm)
   Genes: PAS_c121_0002

948. ALG2
   GDP-D-mannose + alpha-D-mannosyl-beta-D-mannosyl-diacetylchitobiosyldiphosphodolichol -> H+ + GDP + (alpha-D-mannosyl)2-beta-D-mannosyl-diacetylchitobiosyldiphosphodolichol  (cytoplasm)
   Genes: PAS_c121_0002

949. ALG11
   GDP-D-mannose + (alpha-D-mannosyl)2-beta-D-mannosyl-diacetylchitobiosyldiphosphodolichol -> H+ + GDP + (alpha-D-mannosyl)3-beta-D-mannosyl-diacetylchitodiphosphodolichol  (cytoplasm)
   Genes: PAS_chr1-4_0417

950. ALG11
   GDP-D-mannose + (alpha-D-mannosyl)3-beta-D-mannosyl-diacetylchitodiphosphodolichol -> H+ + GDP + (alpha-D-Mannosyl)4-beta-D-mannosyl-diacetylchitobiosyldiphosphodolichol  (cytoplasm)
   Genes: PAS_chr1-4_0417

951. ALG13-ALG14
   UDP-N-acetyl-D-glucosamine + N-Acetyl-D-glucosaminyldiphosphodolichol -> H+ + UDP + N,N'-Chitobiosyldiphosphodolichol  (cytoplasm)
   Genes: PAS_chr1-4_0448

952. chitin synthase
   UDP-N-acetyl-D-glucosamine -> H+ + UDP + Chitin (monomer)  (cytoplasm)
   Genes: PAS_chr1-1_0393

953. Carbohydrate composition (mmol/g)
   0.022 Trehalose + 0.205 Chitin (monomer) + 1.769 Glycogen + 3.065 1,3-beta-D-Glucan + 1.03 Mannan -> Carbohydrates  (cytoplasm)

954. chitin deacetylase
   H2O + Chitin (monomer) -> Acetate + Chitosan  (cytoplasm)
   Genes: PAS_chr1-1_0103

955. chitinase
   H2O + Chitin (monomer) -> N-Acetyl-D-glucosamine  (cytoplasm)
   Genes: PAS_chr3_0107

956. chitin synthase
   UDP-N-acetyl-D-glucosamine -> H+ + UDP + Chitin (monomer)  (cytoplasm)
   Genes: PAS_chr2-2_0094

957. chitin synthase
   UDP-N-acetyl-D-glucosamine -> H+ + UDP + Chitin (monomer)  (cytoplasm)
   Genes: PAS_chr2-1_0065

958. UDP-N-acetylglucosamine diphosphorylase
   Diphosphate + UDP-N-acetyl-D-glucosamine -> H+ + UTP + N-Acetyl-D-glucosamine 1-phosphate  (cytoplasm)
   Genes: PAS_chr3_0676

959. phosphoacetylglucosamine mutase
   N-Acetyl-D-glucosamine 1-phosphate -> N-Acetyl-D-glucosamine 6-phosphate  (cytoplasm)
   Genes: PAS_chr1-1_0067

960. phosphoacetylglucosamine mutase
   N-Acetyl-D-glucosamine 6-phosphate -> N-Acetyl-D-glucosamine 1-phosphate  (cytoplasm)
   Genes: PAS_chr1-1_0067

961. UDP-N-acetylglucosamine diphosphorylase
   H+ + UTP + N-Acetyl-D-glucosamine 1-phosphate -> Diphosphate + UDP-N-acetyl-D-glucosamine  (cytoplasm)
   Genes: PAS_chr3_0676

962. nucleoside-triphosphatase (UTP)
   H2O + UTP -> H+ + Phosphate + UDP  (cytoplasm)
   Genes: PAS_chr1-1_0063

963. mevalonate kinase (utp)
   UTP + (R)-Mevalonate -> H+ + UDP + (R)-5-Phosphomevalonate  (cytoplasm)
   Genes: PAS_chr1-3_0187

964. UTP:1-Phospho-alpha-D-galacturonate uridylyltransferase
   H+ + UTP + 1-Phospho-alpha-D-galacturonate -> Diphosphate + UDP-D-galacturonate  (cytoplasm)
   Genes: PAS_chr2-1_0512

965. UTP:1-Phospho-alpha-D-galacturonate uridylyltransferase
   Diphosphate + UDP-D-galacturonate -> H+ + UTP + 1-Phospho-alpha-D-galacturonate  (cytoplasm)
   Genes: PAS_chr2-1_0512

966. CTP synthase (NH3)
   Ammonium + ATP + UTP -> 2 H+ + Phosphate + ADP + CTP  (cytoplasm)
   Genes: PAS_chr4_0994

967. UTP-glucose-1-phosphate uridylyltransferase
   H+ + UTP + alpha-D-Glucose 1-phosphate -> Diphosphate + UDP-glucose  (cytoplasm)
   Genes: PAS_chr1-3_0122

968. Glucoceramide synthase (C16OH:2:9m)
   UDP-glucose + Ceramide-2' (Sphinganine:n-C16OH:2:9-CH3) -> H+ + UDP + Glucosylceramide (19:2;2/16:0;1)  (cytoplasm)
   Genes: PAS_chr3_0357

969. Glucoceramide synthase (C18OH:2:9m)
   UDP-glucose + Ceramide-2' (Sphinganine:n-C18OH:2:9-CH3) -> H+ + UDP + Glucosylceramide (19:2;2/18:0;1)  (cytoplasm)
   Genes: PAS_chr3_0357

970. UDPglucose 4-epimerase
   UDP-glucose -> UDPgalactose  (cytoplasm)
   Genes: AT250_GQ_6805214

971. UDPglucose 4-epimerase
   UDPgalactose -> UDP-glucose  (cytoplasm)
   Genes: AT250_GQ_6805214

972. 1,6-beta-glucan synthase
   UDP-glucose -> H+ + UDP + 1,6-beta-D-Glucan  (cytoplasm)
   Genes: PAS_chr4_0508

973. 1,6-beta-glucan synthase
   UDP-glucose -> H+ + UDP + 1,6-beta-D-Glucan  (cytoplasm)
   Genes: PAS_chr3_0929

974. 1,3-beta-glucan synthase
   UDP-glucose -> H+ + UDP + 1,3-beta-D-Glucan  (cytoplasm)
   Genes: PAS_chr3_0306

975. Endo-1,3-beta-glucan glucohydrase
   H2O + 1,3-beta-D-Glucan -> D-Glucose  (cytoplasm)
   Genes: PAS_chr1-4_0082

976. D-Glucose 1-epimerase
   D-Glucose <-> beta-D-Glucose  (cytoplasm)

977. beta-D-Glucose:NADP+ 1-oxoreductase
   beta-D-Glucose + NADP -> H+ + NADPH + D-Glucono-1,5-lactone  (cytoplasm)

978. D-sorbitol reductase
   H+ + D-Glucose + NADPH -> NADP + D-Sorbitol  (cytoplasm)
   Genes: PAS_chr3_0744

979. D-sorbitol dehydrogenase (D-fructose producing)
   NAD+ + D-Sorbitol -> H+ + NADH + D-Fructose  (cytoplasm)
   Genes: PAS_chr1-1_0490

980. hexokinase (D-fructose:ATP)
   ATP + D-Fructose -> H+ + ADP + D-Fructose 6-phosphate  (cytoplasm)
   Genes: PAS_chr3_1192

981. Glucose-6-phosphate isomerase
   D-Fructose 6-phosphate -> beta-D-glucose 6-phosphate  (cytoplasm)
   Genes: PAS_chr3_0456

982. Glucose-6-phosphate isomerase
   beta-D-glucose 6-phosphate -> alpha-D-Glucose 6-phosphate  (cytoplasm)
   Genes: PAS_chr3_0456

983. Glucose-6-phosphate isomerase
   alpha-D-Glucose 6-phosphate -> beta-D-glucose 6-phosphate  (cytoplasm)
   Genes: PAS_chr3_0456

984. Glucose-6-phosphate isomerase
   beta-D-glucose 6-phosphate -> alpha-D-Glucose 6-phosphate  (cytoplasm)
   Genes: PAS_chr1-4_0042

985. Glucose-6-phosphate isomerase
   alpha-D-Glucose 6-phosphate -> beta-D-glucose 6-phosphate  (cytoplasm)
   Genes: PAS_chr1-4_0042

986. Glucose-6-phosphate isomerase
   beta-D-glucose 6-phosphate -> D-Fructose 6-phosphate  (cytoplasm)
   Genes: PAS_chr3_0456

987. sorbitol-6-phosphate dehydrogenase
   H+ + NADH + D-Fructose 6-phosphate -> NAD+ + D-Sorbitol 6-phosphate  (cytoplasm)
   Genes: PAS_chr1-1_0490

988. sorbitol-6-phosphate dehydrogenase
   NAD+ + D-Sorbitol 6-phosphate -> H+ + NADH + D-Fructose 6-phosphate  (cytoplasm)
   Genes: PAS_chr1-1_0490

989. glutamine-fructose-6-phosphate transaminase
   L-Glutamine + D-Fructose 6-phosphate -> L-Glutamate + D-Glucosamine 6-phosphate  (cytoplasm)
   Genes: PAS_chr2-1_0626

990. glucosamine-6-phosphate deaminase
   H2O + D-Glucosamine 6-phosphate -> Ammonium + D-Fructose 6-phosphate  (cytoplasm)
   Genes: PAS_chr2-1_0626

991. mannose-6-phosphate isomerase
   D-Fructose 6-phosphate -> D-Mannose 6-phosphate  (cytoplasm)
   Genes: PAS_chr3_1115

992. mannose 6-phosphate reductase
   H+ + NADPH + D-Mannose 6-phosphate -> NADP + D-Mannitol 1-phosphate  (cytoplasm)

993. mannose-1-phosphate phosphatase
   H2O + D-Mannitol 1-phosphate -> Phosphate + D-Mannitol  (cytoplasm)

994. mannitol dehydrogenase
   NAD+ + D-Mannitol -> H+ + NADH + D-Mannose  (cytoplasm)

995. hexokinase (D-mannose:ATP)
   ATP + D-Mannose -> H+ + ADP + D-Mannose 6-phosphate  (cytoplasm)
   Genes: PAS_chr3_1192

996. mannose-6-phosphate isomerase
   D-Mannose 6-phosphate -> D-Fructose 6-phosphate  (cytoplasm)
   Genes: PAS_chr3_1115

997. phosphofructokinase
   ATP + D-Fructose 6-phosphate -> H+ + ADP + D-Fructose 1,6-bisphosphate  (cytoplasm)
   Genes: PAS_chr1-4_0047 and PAS_chr2-1_0402

998. fructose-bisphosphatase
   H2O + D-Fructose 1,6-bisphosphate -> Phosphate + D-Fructose 6-phosphate  (cytoplasm)
   Genes: PAS_chr3_0868

999. 6-phosphofructo-2-kinase
   ATP + D-Fructose 6-phosphate -> H+ + ADP + beta-D-Fructose 2,6-bisphosphate  (cytoplasm)
   Genes: PAS_chr2-1_0870

1000. Fructose-2,6-bisphosphate 2-phosphatase
   H2O + beta-D-Fructose 2,6-bisphosphate -> Phosphate + D-Fructose 6-phosphate  (cytoplasm)
   Genes: PAS_chr2-1_0110

1001. 6-phosphofructo-2-kinase
   ATP + D-Fructose 6-phosphate -> H+ + ADP + beta-D-Fructose 2,6-bisphosphate  (cytoplasm)
   Genes: PAS_chr2-2_0060

1002. Fructose-2,6-bisphosphate 2-phosphatase
   H2O + beta-D-Fructose 2,6-bisphosphate -> Phosphate + D-Fructose 6-phosphate  (cytoplasm)
   Genes: PAS_chr2-1_0870

1003. 6-phosphofructo-2-kinase
   ATP + D-Fructose 6-phosphate -> H+ + ADP + beta-D-Fructose 2,6-bisphosphate  (cytoplasm)
   Genes: PAS_chr4_0266

1004. 6-phosphofructo-2-kinase
   ATP + D-Fructose 6-phosphate -> H+ + ADP + beta-D-Fructose 2,6-bisphosphate  (cytoplasm)
   Genes: PAS_FragB_0064

1005. glucose-6-phosphate isomerase
   D-Fructose 6-phosphate -> alpha-D-Glucose 6-phosphate  (cytoplasm)
   Genes: PAS_chr3_0456

1006. 1D-myo-inositol-3-phosphate lyase (isomerizing)
   alpha-D-Glucose 6-phosphate -> 1D-myo-Inositol 3-phosphate  (cytoplasm)
   Genes: PAS_chr2-2_0113

1007. myo-inositol 3-phosphatase
   H2O + 1D-myo-Inositol 3-phosphate -> Phosphate + myo-Inositol  (cytoplasm)
   Genes: PAS_chr4_0730

1008. glucose 6-phosphate dehydrogenase
   NADP + alpha-D-Glucose 6-phosphate -> H+ + NADPH + 6-phospho-D-glucono-1,5-lactone  (cytoplasm)
   Genes: PAS_chr2-1_0308

1009. 6-phosphogluconolactonase
   H2O + 6-phospho-D-glucono-1,5-lactone -> H+ + 6-Phospho-D-gluconate  (cytoplasm)
   Genes: PAS_chr1-1_0277

1010. phosphogluconate dehydrogenase
   NADP + 6-Phospho-D-gluconate -> CO2 + NADPH + D-Ribulose 5-phosphate  (cytoplasm)
   Genes: PAS_chr3_0277

1011. 3,4-Dihydroxy-2-butanone-4-phosphate synthase
   D-Ribulose 5-phosphate -> H+ + Formate + 3,4-dihydroxy-2-butanone 4-phosphate  (cytoplasm)
   Genes: PAS_chr3_0167

1012. riboflavin synthase
   4-(1-D-Ribitylamino)-5-aminouracil + 3,4-dihydroxy-2-butanone 4-phosphate -> 2 H2O + Phosphate + 6,7-Dimethyl-8-(1-D-ribityl)lumazine  (cytoplasm)
   Genes: PAS_chr4_0081

1013. riboflavin synthase
   2 6,7-Dimethyl-8-(1-D-ribityl)lumazine -> 4-(1-D-Ribitylamino)-5-aminouracil + Riboflavin  (cytoplasm)
   Genes: PAS_chr4_0081

1014. riboflavin synthase
   4-(1-D-Ribitylamino)-5-aminouracil + 3,4-dihydroxy-2-butanone 4-phosphate -> 2 H2O + Phosphate + 6,7-Dimethyl-8-(1-D-ribityl)lumazine  (cytoplasm)
   Genes: PAS_chr3_1037

1015. riboflavin kinase
   Riboflavin + ATP -> H+ + ADP + FMN  (cytoplasm)
   Genes: PAS_chr4_0996

1016. NAD(P)H-flavin oxidoreductase
   H+ + NADPH + FMN -> NADP + Reduced FMN  (cytoplasm)
   Genes: PAS_chr3_0377

1017. NAD(P)H-flavin oxidoreductase
   H+ + NADPH + FMN -> NADP + Reduced FMN  (cytoplasm)
   Genes: PAS_chr1-4_0139

1018. FMN adenylyltransferase
   H+ + ATP + FMN -> Diphosphate + FAD  (cytoplasm)
   Genes: PAS_chr1-3_0240

1019. ribulose 5-phosphate 3-epimerase
   D-Ribulose 5-phosphate -> D-Xylulose 5-phosphate  (cytoplasm)
   Genes: AT250_GQ_6803479

1020. ribulose 5-phosphate 3-epimerase
   D-Xylulose 5-phosphate -> D-Ribulose 5-phosphate  (cytoplasm)
   Genes: AT250_GQ_6803479

1021. ribulose 5-phosphate 3-epimerase
   D-Ribulose 5-phosphate -> D-Xylulose 5-phosphate  (cytoplasm)
   Genes: AT250_GQ_6804502

1022. ribulose 5-phosphate 3-epimerase
   D-Xylulose 5-phosphate -> D-Ribulose 5-phosphate  (cytoplasm)
   Genes: AT250_GQ_6804502

1023. ribose-5-phosphate isomerase
   D-Ribulose 5-phosphate -> alpha-D-Ribose 5-phosphate  (cytoplasm)
   Genes: PAS_chr4_0212

1024. phosphoribosylpyrophosphate synthetase
   ATP + alpha-D-Ribose 5-phosphate -> H+ + AMP + 5-Phospho-alpha-D-ribose 1-diphosphate  (cytoplasm)
   Genes: PAS_chr3_0062

1025. nicotinate-nucleotide diphosphorylase (carboxylating)
   2 H+ + 5-Phospho-alpha-D-ribose 1-diphosphate + Quinolinate -> Diphosphate + CO2 + Nicotinate D-ribonucleotide  (cytoplasm)
   Genes: PAS_chr3_0915

1026. phosphoribosylpyrophosphate synthetase
   H+ + AMP + 5-Phospho-alpha-D-ribose 1-diphosphate -> ATP + alpha-D-Ribose 5-phosphate  (cytoplasm)
   Genes: PAS_chr2-2_0174

1027. phosphoribosylpyrophosphate synthetase
   ATP + alpha-D-Ribose 5-phosphate -> H+ + AMP + 5-Phospho-alpha-D-ribose 1-diphosphate  (cytoplasm)
   Genes: PAS_chr1-1_0436

1028. phosphoribosylpyrophosphate synthetase
   H+ + AMP + 5-Phospho-alpha-D-ribose 1-diphosphate -> ATP + alpha-D-Ribose 5-phosphate  (cytoplasm)
   Genes: PAS_chr3_0062

1029. phosphoribosylpyrophosphate synthetase
   ATP + alpha-D-Ribose 5-phosphate -> H+ + AMP + 5-Phospho-alpha-D-ribose 1-diphosphate  (cytoplasm)
   Genes: PAS_chr1-1_0006

1030. phosphoribosylpyrophosphate synthetase
   H+ + AMP + 5-Phospho-alpha-D-ribose 1-diphosphate -> ATP + alpha-D-Ribose 5-phosphate  (cytoplasm)
   Genes: PAS_chr1-1_0436

1031. ribose-5-phosphate isomerase
   alpha-D-Ribose 5-phosphate -> D-Ribulose 5-phosphate  (cytoplasm)
   Genes: PAS_chr4_0212

1032. ribose-5-phosphate isomerase
   D-Ribulose 5-phosphate -> alpha-D-Ribose 5-phosphate  (cytoplasm)
   Genes: PAS_chr4_0213

1033. ribose-5-phosphate isomerase
   alpha-D-Ribose 5-phosphate -> D-Ribulose 5-phosphate  (cytoplasm)
   Genes: PAS_chr4_0213

1034. transketolase
   alpha-D-Ribose 5-phosphate + D-Xylulose 5-phosphate -> Glyceraldehyde 3-phosphate + Sedoheptulose 7-phosphate  (cytoplasm)
   Genes: PAS_chr1-4_0150

1035. transketolase
   Glyceraldehyde 3-phosphate + Sedoheptulose 7-phosphate -> alpha-D-Ribose 5-phosphate + D-Xylulose 5-phosphate  (cytoplasm)
   Genes: PAS_chr3_0834

1036. transketolase
   alpha-D-Ribose 5-phosphate + D-Xylulose 5-phosphate -> Glyceraldehyde 3-phosphate + Sedoheptulose 7-phosphate  (cytoplasm)
   Genes: PAS_chr3_0834

1037. transketolase
   Glyceraldehyde 3-phosphate + Sedoheptulose 7-phosphate -> alpha-D-Ribose 5-phosphate + D-Xylulose 5-phosphate  (cytoplasm)
   Genes: PAS_chr3_0832

1038. transketolase
   alpha-D-Ribose 5-phosphate + D-Xylulose 5-phosphate -> Glyceraldehyde 3-phosphate + Sedoheptulose 7-phosphate  (cytoplasm)
   Genes: PAS_chr3_0832

1039. transketolase
   D-Fructose 6-phosphate + Glyceraldehyde 3-phosphate -> D-Xylulose 5-phosphate + D-Erythrose 4-phosphate  (cytoplasm)
   Genes: PAS_chr1-4_0150

1040. transketolase
   D-Xylulose 5-phosphate + D-Erythrose 4-phosphate -> D-Fructose 6-phosphate + Glyceraldehyde 3-phosphate  (cytoplasm)
   Genes: PAS_chr1-4_0150

1041. transketolase
   D-Fructose 6-phosphate + Glyceraldehyde 3-phosphate -> D-Xylulose 5-phosphate + D-Erythrose 4-phosphate  (cytoplasm)
   Genes: PAS_chr3_0834

1042. transketolase
   D-Xylulose 5-phosphate + D-Erythrose 4-phosphate -> D-Fructose 6-phosphate + Glyceraldehyde 3-phosphate  (cytoplasm)
   Genes: PAS_chr3_0834

1043. transketolase
   D-Fructose 6-phosphate + Glyceraldehyde 3-phosphate -> D-Xylulose 5-phosphate + D-Erythrose 4-phosphate  (cytoplasm)
   Genes: PAS_chr3_0832

1044. transketolase
   D-Xylulose 5-phosphate + D-Erythrose 4-phosphate -> D-Fructose 6-phosphate + Glyceraldehyde 3-phosphate  (cytoplasm)
   Genes: PAS_chr3_0832

1045. triose-phosphate isomerase
   Glyceraldehyde 3-phosphate -> Dihydroxyacetone phosphate  (cytoplasm)
   Genes: PAS_chr3_0951

1046. glycerol 3-phosphate acyltransferase (glycerone phosphate), yeast-specific
   Dihydroxyacetone phosphate + Average acyl-CoA -> CoA + 1-Acyl-glycerone 3-phosphate, yeast-specific  (cytoplasm)
   Genes: PAS_chr1-3_0081

1047. acyldihydroxyacetonephosphate reductase, yeast-specific
   H+ + NADPH + 1-Acyl-glycerone 3-phosphate, yeast-specific -> NADP + 1-Acyl-sn-glycerol 3-phosphate  (cytoplasm)
   Genes: PAS_chr2-2_0063

1048. glycerol 3-phosphate acyltransferase (glycerone phosphate), yeast-specific
   Dihydroxyacetone phosphate + Average acyl-CoA -> CoA + 1-Acyl-glycerone 3-phosphate, yeast-specific  (cytoplasm)
   Genes: PAS_chr3_0073

1049. triose-phosphate isomerase
   Dihydroxyacetone phosphate -> Glyceraldehyde 3-phosphate  (cytoplasm)
   Genes: PAS_chr3_0951

1050. phosphofructokinase (s7p)
   ATP + Sedoheptulose 7-phosphate -> H+ + ADP + Sedoheptulose 1,7-bisphosphate  (cytoplasm)
   Genes: PAS_chr1-4_0047 and PAS_chr2-1_0402

1051. phosphoribosylpyrophosphate synthetase
   H+ + AMP + 5-Phospho-alpha-D-ribose 1-diphosphate -> ATP + alpha-D-Ribose 5-phosphate  (cytoplasm)
   Genes: PAS_chr1-1_0006

1052. uracil phosphoribosyltransferase
   5-Phospho-alpha-D-ribose 1-diphosphate + Uracil -> Diphosphate + UMP  (cytoplasm)
   Genes: PAS_chr1-1_0262

1053. 6-phosphogluconolactonase
   H2O + 6-phospho-D-glucono-1,5-lactone -> H+ + 6-Phospho-D-gluconate  (cytoplasm)
   Genes: PAS_chr3_1126

1054. glucose-6-phosphate isomerase
   alpha-D-Glucose 6-phosphate -> D-Fructose 6-phosphate  (cytoplasm)
   Genes: PAS_chr3_0456

1055. phosphoglucomutase
   alpha-D-Glucose 6-phosphate -> alpha-D-Glucose 1-phosphate  (cytoplasm)
   Genes: PAS_chr1-4_0264

1056. phosphoglucomutase
   alpha-D-Glucose 1-phosphate -> alpha-D-Glucose 6-phosphate  (cytoplasm)
   Genes: PAS_chr1-4_0264

1057. phosphoglucomutase
   alpha-D-Glucose 6-phosphate -> alpha-D-Glucose 1-phosphate  (cytoplasm)
   Genes: PAS_chr2-1_0771

1058. phosphoglucomutase
   alpha-D-Glucose 1-phosphate -> alpha-D-Glucose 6-phosphate  (cytoplasm)
   Genes: PAS_chr2-1_0771

1059. alpha,alpha-trehalose-phosphate synthase (UDP-forming)
   UDP-glucose + alpha-D-Glucose 6-phosphate -> H+ + UDP + alpha,alpha'-Trehalose 6-phosphate  (cytoplasm)
   Genes: PAS_c131_0017 and PAS_chr1-3_0054 and PAS_chr2-1_0739

1060. trehalose-phosphatase
   H2O + alpha,alpha'-Trehalose 6-phosphate -> Phosphate + Trehalose  (cytoplasm)
   Genes: PAS_c131_0017 and PAS_chr1-3_0054 and PAS_chr2-1_0739

1061. alpha,alpha-trehalase
   H2O + Trehalose -> 2 D-Glucose  (cytoplasm)
   Genes: PAS_chr4_0816

1062. Glucokinase
   D-Glucose + ATP -> H+ + ADP + beta-D-glucose 6-phosphate  (cytoplasm)
   Genes: PAS_chr4_0624

1063. hexokinase (D-glucose:ATP)
   D-Glucose + ATP -> H+ + ADP + alpha-D-Glucose 6-phosphate  (cytoplasm)
   Genes: PAS_chr3_1192

1064. hexokinase (D-glucose:ATP)
   D-Glucose + ATP -> H+ + ADP + alpha-D-Glucose 6-phosphate  (cytoplasm)
   Genes: PAS_chr4_0624

1065. hexokinase (D-glucose:ATP)
   D-Glucose + ATP -> H+ + ADP + alpha-D-Glucose 6-phosphate  (cytoplasm)
   Genes: PAS_chr1-4_0447

1066. hexokinase (D-glucose:ATP)
   D-Glucose + ATP -> H+ + ADP + alpha-D-Glucose 6-phosphate  (cytoplasm)
   Genes: PAS_chr1-4_0561

1067. phosphomannomutase
   D-Mannose 6-phosphate -> D-Mannose 1-phosphate  (cytoplasm)
   Genes: PAS_chr2-2_0053

1068. mannose-1-phosphate guanylyltransferase (GDP)
   H+ + GDP + D-Mannose 1-phosphate -> Phosphate + GDP-D-mannose  (cytoplasm)
   Genes: PAS_chr2-1_0093

1069. mannose-1-phosphate guanylyltransferase (GDP)
   Phosphate + GDP-D-mannose -> H+ + GDP + D-Mannose 1-phosphate  (cytoplasm)
   Genes: PAS_chr2-1_0093

1070. mannose-1-phosphate guanylyltransferase (GDP)
   H+ + GDP + D-Mannose 1-phosphate -> Phosphate + GDP-D-mannose  (cytoplasm)
   Genes: PAS_chr3_0870

1071. mannose-1-phosphate guanylyltransferase (GDP)
   Phosphate + GDP-D-mannose -> H+ + GDP + D-Mannose 1-phosphate  (cytoplasm)
   Genes: PAS_chr3_0870

1072. mannose-1-phosphate guanylyltransferase
   H+ + GTP + D-Mannose 1-phosphate -> Diphosphate + GDP-D-mannose  (cytoplasm)
   Genes: PAS_chr2-1_0093

1073. mannose-1-phosphate guanylyltransferase
   H+ + GTP + D-Mannose 1-phosphate -> Diphosphate + GDP-D-mannose  (cytoplasm)
   Genes: PAS_chr3_0870

1074. phosphomannomutase
   D-Mannose 1-phosphate -> D-Mannose 6-phosphate  (cytoplasm)
   Genes: PAS_chr2-2_0053

1075. hexokinase (D-mannose:ATP)
   ATP + D-Mannose -> H+ + ADP + D-Mannose 6-phosphate  (cytoplasm)
   Genes: PAS_chr4_0624

1076. hexokinase (D-mannose:ATP)
   ATP + D-Mannose -> H+ + ADP + D-Mannose 6-phosphate  (cytoplasm)
   Genes: PAS_chr1-4_0447

1077. hexokinase (D-mannose:ATP)
   ATP + D-Mannose -> H+ + ADP + D-Mannose 6-phosphate  (cytoplasm)
   Genes: PAS_chr1-4_0561

1078. hexokinase (D-fructose:ATP)
   ATP + D-Fructose -> H+ + ADP + D-Fructose 6-phosphate  (cytoplasm)
   Genes: PAS_chr4_0624

1079. hexokinase (D-fructose:ATP)
   ATP + D-Fructose -> H+ + ADP + D-Fructose 6-phosphate  (cytoplasm)
   Genes: PAS_chr1-4_0447

1080. hexokinase (D-fructose:ATP)
   ATP + D-Fructose -> H+ + ADP + D-Fructose 6-phosphate  (cytoplasm)
   Genes: PAS_chr1-4_0561

1081. D-Glucitol:NAD+ 2-oxidoreductase
   ATP + D-Sorbitol -> H+ + ADP + D-Sorbitol 6-phosphate  (cytoplasm)
   Genes: PAS_chr3_1192

1082. D-Glucitol:NAD+ 2-oxidoreductase
   ATP + D-Sorbitol -> H+ + ADP + D-Sorbitol 6-phosphate  (cytoplasm)
   Genes: PAS_chr4_0624

1083. D-Glucitol:NAD+ 2-oxidoreductase
   ATP + D-Sorbitol -> H+ + ADP + D-Sorbitol 6-phosphate  (cytoplasm)
   Genes: PAS_chr1-4_0447

1084. D-Glucitol:NAD+ 2-oxidoreductase
   ATP + D-Sorbitol -> H+ + ADP + D-Sorbitol 6-phosphate  (cytoplasm)
   Genes: PAS_chr1-4_0561

1085. Endo-1,3-beta-glucan glucohydrase
   H2O + 1,3-beta-D-Glucan -> D-Glucose  (cytoplasm)
   Genes: PAS_chr2-1_0454

1086. Endo-1,3-beta-glucan glucohydrase
   H2O + 1,3-beta-D-Glucan -> D-Glucose  (cytoplasm)
   Genes: PAS_chr4_0692

1087. Endo-1,3-beta-glucan glucohydrase
   H2O + 1,3-beta-D-Glucan -> D-Glucose  (cytoplasm)
   Genes: PAS_chr1-4_0426

1088. 1,3-beta-glucan synthase
   UDP-glucose -> H+ + UDP + 1,3-beta-D-Glucan  (cytoplasm)
   Genes: PAS_chr1-3_0225 and PAS_chr3_0602

1089. 1,3-beta-glucan synthase
   UDP-glucose -> H+ + UDP + 1,3-beta-D-Glucan  (cytoplasm)
   Genes: PAS_chr2-1_0263 and PAS_chr3_0602

1090. 1,3-beta-glucan synthase
   UDP-glucose -> H+ + UDP + 1,3-beta-D-Glucan  (cytoplasm)
   Genes: PAS_chr2-1_0661 and PAS_chr3_0602

1091. 1,3-beta-glucan synthase
   UDP-glucose -> H+ + UDP + 1,3-beta-D-Glucan  (cytoplasm)
   Genes: PAS_chr1-3_0226

1092. 1,3-beta-glucan synthase
   UDP-glucose -> H+ + UDP + 1,3-beta-D-Glucan  (cytoplasm)
   Genes: PAS_chr3_0184

1093. UTP-glucose-1-phosphate uridylyltransferase
   Diphosphate + UDP-glucose -> H+ + UTP + alpha-D-Glucose 1-phosphate  (cytoplasm)
   Genes: PAS_chr1-3_0122

1094. nucleoside-diphosphate kinase (ATP:UDP)
   ADP + UTP -> ATP + UDP  (cytoplasm)
   Genes: PAS_chr2-2_0059

1095. UTP diphosphohydrolase
   2 H2O + UTP -> 2 H+ + 2 Phosphate + UMP  (cytoplasm)
   Genes: PAS_chr1-1_0063